A KEGG organism pathway
Organism: Sinocyclocheilus anshuiensis (Eukaryotes > Animals > Fishes > Cypriniformes) (part 10 of 14)
Genes are placed on KEGG's reference pathway by orthology. The organism may not use every step.

[Further reactions]
* L-Kynurenine <=> 4-(2-Aminophenyl)-2,4-dioxobutanoate. L-Kynurenine + 2-Oxoglutarate <=> 4-(2-Aminophenyl)-2,4-dioxobutanoate + L-Glutamate (R01956, EC 2.6.1.7). Catalysed by kynurenine---oxoglutarate transaminase / cysteine-S-conjugate beta-lyase / glutamine---phenylpyruvate transaminase: kyat1, 107698888; kynurenine/2-aminoadipate aminotransferase: aadat.
* 3-Hydroxyanthranilate <=> Cinnavalininate. 2 3-Hydroxyanthranilate + 4 Oxygen <=> Cinnavalininate + 2 Superoxide + 2 Hydrogen peroxide + 2 H+ (R02670, EC 1.11.1.6). Catalysed by catalase: cat, 107680148.
* Nicotinate D-ribonucleotide <=> Nicotinate. Nicotinate D-ribonucleotide + Diphosphate + ADP + Orthophosphate <=> Nicotinate + 5-Phospho-alpha-D-ribose 1-diphosphate + ATP + H2O + H+ (R01724, EC 6.3.4.21). Catalysed by nicotinate phosphoribosyltransferase: 107669423, naprt (107704039).
* Nicotinamide <=> 1-Methylnicotinamide. S-Adenosyl-L-methionine + Nicotinamide + H+ <=> S-Adenosyl-L-homocysteine + 1-Methylnicotinamide (R01269, EC 2.1.1.1). Catalysed by nicotinamide N-methyltransferase: 107700100.
* 1-Methylnicotinamide <=> N1-Methyl-4-pyridone-5-carboxamide. 1-Methylnicotinamide + Oxygen + H2O <=> N1-Methyl-4-pyridone-5-carboxamide + Hydrogen peroxide + H+ (R04085, EC 1.2.3.1). Catalysed by aldehyde oxidase: 107653532, 107687882.
* 1-Methylnicotinamide <=> N1-Methyl-2-pyridone-5-carboxamide. 1-Methylnicotinamide + Oxygen + H2O <=> N1-Methyl-2-pyridone-5-carboxamide + Hydrogen peroxide + H+ (R08408, EC 1.2.3.1). Catalysed by aldehyde oxidase: 107653532, 107687882.
* Nicotinate D-ribonucleotide <=> Deamino-NAD+. Deamino-NAD+ + H2O <=> AMP + Nicotinate D-ribonucleotide (R03004, EC 3.6.1.22, 3.6.1.9). Catalysed by ectonucleotide pyrophosphatase/phosphodiesterase family member 1/3: enpp1, 107685780, 107701883; NAD+ diphosphatase: 107684766, nudt13 (107694080), nudt12 (107697598).
* Nicotinate D-ribonucleotide <=> Nicotinate D-ribonucleoside. Nicotinate D-ribonucleotide + H2O <=> Nicotinate D-ribonucleoside + Orthophosphate (R03346, EC 3.1.3.5). Catalysed by 5'-nucleotidase: 107653825, nt5m, 107656928, nt5c1ab, 107668815, 107673949, 107675257, 107675450, 107685775, 107686470, 107687927, 107695992, 107699105, 107702103, 107704322; 5'-nucleotidase: nt5e, 107680304.
* Nicotinate D-ribonucleoside <=> Nicotinate. Nicotinate D-ribonucleoside + Orthophosphate <=> Nicotinate + alpha-D-Ribose 1-phosphate + H+ (R02295, EC 2.4.2.1). Catalysed by purine-nucleoside phosphorylase: 107655042, 107672190, pnp5b, 107685744, pnp5a, 107694926, 107700705, 107703870, 107704990.
* Nicotinate D-ribonucleotide <=> Nicotinate D-ribonucleoside. Nicotinate D-ribonucleotide + ADP <=> Nicotinate D-ribonucleoside + ATP (R03347, EC 2.7.1.173). Catalysed by nicotinamide/nicotinate riboside kinase: 107663471, 107682648, 107687917, mibp2 (107690135), 107696854, 107698603, 107702642.
* NAD+ <=> Nicotinamide. NAD+ + H2O <=> Nicotinamide + ADP-ribose (R00102, EC 3.2.2.6). Catalysed by ADP-ribosyl cyclase 1: 107693813; NAD(+) hydrolase SARM1: 107669752, 107685076.
* NAD+ <=> NADP+. ATP + NAD+ <=> ADP + NADP+ (R00104, EC 2.7.1.23). Catalysed by NAD+ kinase: nadkb (107659414), 107667944, 107681150, 107684393, 107690718, 107703540.
* NAD+ <=> Nicotinamide. NAD+ + Histone N6-acetyl-L-lysine + H2O <=> Nicotinamide + Histone-L-lysine + O-Acetyl-ADP-ribose + H+ (R10633, EC 2.3.1.286). Catalysed by NAD-dependent protein deacetylase sirtuin 1: 107689352, 107689753; NAD-dependent protein deacetylase sirtuin 2: 107655297, 107677097; NAD-dependent protein deacetylase sirtuin 3: 107663051, 107664689, 107672161; NAD-dependent protein deacetylase/lipoamidase sirtuin 4: sirt4 (107673549); NAD-dependent protein deacetylase sirtuin 5: 107662529, sirt5 (107687181); NAD-dependent protein deacetylase sirtuin 6: 107667852, 107696599; NAD-dependent protein deacetylase sirtuin 7: sirt7 (107667823).
* NAD+ <=> Nicotinamide. NAD+ + Protein N6-acetyl-L-lysine + H2O <=> Nicotinamide + Protein lysine + O-Acetyl-ADP-ribose + H+ (R10634, EC 2.3.1.286). Catalysed by NAD-dependent protein deacetylase sirtuin 1: 107689352, 107689753; NAD-dependent protein deacetylase sirtuin 2: 107655297, 107677097; NAD-dependent protein deacetylase sirtuin 3: 107663051, 107664689, 107672161; NAD-dependent protein deacetylase/lipoamidase sirtuin 4: sirt4; NAD-dependent protein deacetylase sirtuin 5: 107662529, sirt5; NAD-dependent protein deacetylase sirtuin 6: 107667852, 107696599; NAD-dependent protein deacetylase sirtuin 7: sirt7.
* NAD+ <=> NADP+. NADPH + NAD+ + H+ <=> NADP+ + NADH + H+ (R13176, EC 7.1.1.1). Catalysed by proton-translocating NAD(P)+ transhydrogenase: 107663464, 107681058, 107703592.
* dGDP <=> dGTP. dGTP + Pyruvate <=> dGDP + Phosphoenolpyruvate (R01858, EC 2.7.1.40). Catalysed by pyruvate kinase: 107661438, 107665073, 107668482, pklr, 107696282, 107698187.
* dGDP <=> dGMP. ATP + dGMP <=> ADP + dGDP (R02090, EC 2.7.4.8). Catalysed by guanylate kinase: 107657930, guk1a, 107671651.
* dCDP <=> dCMP. ATP + dCMP <=> ADP + dCDP (R01665, EC 2.7.4.14). Catalysed by UMP-CMP kinase: 107671754, cmpk1; UMP-CMP kinase 2, mitochondrial: 107655309, cmpk2.
* dCDP <=> dCMP. dCDP + H2O <=> dCMP + Orthophosphate (R01667, EC 3.6.1.12). Catalysed by dCTP diphosphatase: 107695562, 107695896.
* Links Enzyme N6-(lipoyl)lysine + 4-Methyl-2-oxopentanoate and [Dihydrolipoyllysine-residue (2-methylpropanoyl)transferase] S-(3-methylbutanoyl)dihydrolipoyllysine. 4-Methyl-2-oxopentanoate + Enzyme N6-(lipoyl)lysine <=> [Dihydrolipoyllysine-residue (2-methylpropanoyl)transferase] S-(3-methylbutanoyl)dihydrolipoyllysine + CO2 (R01702, EC 1.2.4.4). Catalysed by 2-oxoisovalerate dehydrogenase E1 component subunit alpha: 107662140, 107676752; 2-oxoisovalerate dehydrogenase E1 component subunit beta: bckdhb, 107689156.
* L-Arginine <=> N(omega)-Hydroxyarginine. L-Arginine + Oxygen + NADPH + H+ <=> N(omega)-Hydroxyarginine + NADP+ + H2O (R00558, EC 1.14.13.39). Catalysed by nitric-oxide synthase, brain: 107668720, nos1 (107704495); nitric-oxide synthase, inducible: 107660266, 107666185, nos2b (107683435).
* N(omega)-Hydroxyarginine <=> Nitric oxide. NADPH + 2 N(omega)-Hydroxyarginine + 2 Oxygen + H+ <=> NADP+ + 2 Nitric oxide + 2 L-Citrulline + 2 H2O (R00111, EC 1.14.13.39). Catalysed by nitric-oxide synthase, brain: 107668720, nos1; nitric-oxide synthase, inducible: 107660266, 107666185, nos2b.
* 4-Guanidinobutanoate <=> 4-Aminobutanoate. L-Arginine + 4-Aminobutanoate <=> L-Ornithine + 4-Guanidinobutanoate (R01989, EC 2.1.4.1). Catalysed by glycine amidinotransferase: 107665388, gatm.
* 4-Aminobutanoate <=> Homocarnosine. Homocarnosine + H2O <=> 4-Aminobutanoate + L-Histidine (R01992, EC 3.4.13.18). Catalysed by cytosolic nonspecific dipeptidase: 107688323, 107696911.
* 4-Guanidinobutanoate <=> 4-Aminobutanoate. 4-Guanidinobutanoate + H2O <=> 4-Aminobutanoate + Urea (R01990, EC 3.5.3.7). Catalysed by taurocyamine/4-guanidinobutanoate/3-guanidinopropanoate hydrolase: agmat (107664256).
* D-Arginine <=> 5-Guanidino-2-oxopentanoate. D-Arginine + H2O + Oxygen <=> 5-Guanidino-2-oxopentanoate + Ammonia + Hydrogen peroxide (R02923, EC 1.4.3.3). Catalysed by D-amino-acid oxidase: 107654625, 107696048.
* L-Citrulline <=> L-Arginine. 2 L-Arginine + 4 Oxygen + 3 NADPH + 3 H+ <=> 2 Nitric oxide + 2 L-Citrulline + 3 NADP+ + 4 H2O (R00557, EC 1.14.13.39). Catalysed by nitric-oxide synthase, brain: 107668720, nos1; nitric-oxide synthase, inducible: 107660266, 107666185, nos2b.
* Pyridoxal phosphate <=> Pyridoxamine phosphate. Pyridoxamine phosphate + H2O + Oxygen <=> Pyridoxal phosphate + Ammonia + Hydrogen peroxide (R00277, EC 1.4.3.5). Catalysed by pyridoxamine 5'-phosphate oxidase: pnpo, 107677888.
* Pyridoxamine phosphate <=> Pyridoxamine. ATP + Pyridoxamine <=> ADP + Pyridoxamine phosphate (R02493, EC 2.7.1.35). Catalysed by pyridoxine kinase: pdxkb, pdxka.
* Pyridoxamine phosphate <=> Pyridoxamine. Pyridoxamine + Orthophosphate <=> Pyridoxamine phosphate + H2O (R02494, EC 3.1.3.74). Catalysed by pyridoxal phosphatase: 107665796, 107704117; pyridoxal phosphate phosphatase PHOSPHO2: 107672657, phospho2.
* D-Gluconic acid <=> D-Glucono-1,5-lactone. D-Glucono-1,5-lactone + H2O <=> D-Gluconic acid (R01519, EC 3.1.1.17). Catalysed by gluconolactonase: 107660123, rgn.
* Tryptamine <=> Indole-3-acetaldehyde. Tryptamine + H2O + Oxygen <=> Indole-3-acetaldehyde + Ammonia + Hydrogen peroxide (R02173, EC 1.4.3.22, 1.4.3.4). Catalysed by monoamine oxidase: maoa, 107678040, 107688586, 107695498; diamine oxidase: 107667202, 107687273.
* Pregnenolone <=> 3beta-Hydroxypregn-5-en-20-one sulfate. Pregnenolone + Sulfate <=> 3beta-Hydroxypregn-5-en-20-one sulfate + H2O (R08942, EC 3.1.6.2). Catalysed by steryl-sulfatase: 107691625, sts.
* Pregnenolone <=> 3beta-Hydroxypregn-5-en-20-one sulfate. Pregnenolone + 3'-Phosphoadenylyl sulfate <=> 3beta-Hydroxypregn-5-en-20-one sulfate + Adenosine 3',5'-bisphosphate (R08978, EC 2.8.2.2). Catalysed by alcohol sulfotransferase: sult2st2, 107666756, 107686539.
* 17alpha-Hydroxyprogesterone <=> Androstenedione. 17alpha-Hydroxyprogesterone + [Reduced NADPH---hemoprotein reductase] + Oxygen <=> Androstenedione + Acetate + [Oxidized NADPH---hemoprotein reductase] + H2O (R08518, EC 1.14.14.32). Catalysed by steroid 17alpha-monooxygenase / 17alpha-hydroxyprogesterone deacetylase: cyp17a2, cyp17a1.
* Androstenedione <=> 11beta-Hydroxyandrost-4-ene-3,17-dione. 2 Reduced adrenal ferredoxin + Androstenedione + Oxygen + 2 H+ <=> 11beta-Hydroxyandrost-4-ene-3,17-dione + 2 Oxidized adrenal ferredoxin + H2O (R02725, EC 1.14.15.4). Catalysed by steroid 11beta-monooxygenase: cyp11c1.
* 11beta-Hydroxyandrost-4-ene-3,17-dione <=> Adrenosterone. 11beta-Hydroxyandrost-4-ene-3,17-dione + NADP+ <=> Adrenosterone + NADPH + H+ (R04758, EC 1.1.1.146). Catalysed by corticosteroid 11-beta-dehydrogenase isozyme 1: hsd11b1la, hsd11b1lb, 107675913.
* Androstenedione <=> 5alpha-Androstane-3,17-dione. 5alpha-Androstane-3,17-dione + NADP+ <=> Androstenedione + NADPH + H+ (R10242, EC 1.3.1.22). Catalysed by 3-oxo-5-alpha-steroid 4-dehydrogenase 1: 107691541, 107694335; 3-oxo-5-alpha-steroid 4-dehydrogenase 2: 107654923, 107675638, 107683892, 107684262; 3-oxo-5-alpha-steroid 4-dehydrogenase 3 / polyprenol reductase: 107665336, 107683999.
* 5alpha-Androstane-3,17-dione <=> Dihydrotestosterone. 5alpha-Androstane-3,17-dione + NADPH + H+ <=> Dihydrotestosterone + NADP+ (R13220, EC 1.1.1.64). Catalysed by testosterone 17beta-dehydrogenase (NADP+): 107669610, 107680221.
* Androsterone <=> 5alpha-Androstane-3,17-dione. Androsterone + NAD+ <=> 5alpha-Androstane-3,17-dione + NADH + H+ (R02476, EC 1.1.1.-). Catalysed by 11-cis-retinol dehydrogenase / 3alpha-hydroxysteroid dehydrogenase: rdh5.
* Androsterone <=> Androsterone glucuronide. Androsterone + UDP-glucuronate <=> Androsterone glucuronide + UDP (R02478, EC 2.4.1.17). Catalysed by glucuronosyltransferase: 107658227, 107658228, 107661440, 107663839, 107667397, 107667542, 107678052, ugt1b1, 107692647, 107692742, 107693409, ugt5d1, 107695074, 107696276, 107702978, 107702979, 107704326, 107704338.
* Progesterone <=> 11beta-Hydroxyprogesterone. Progesterone + 2 Reduced ferredoxin + Oxygen + 2 H+ <=> 11beta-Hydroxyprogesterone + 2 Oxidized ferredoxin + H2O (R02218, EC 1.14.15.4). Catalysed by steroid 11beta-monooxygenase: cyp11c1.
* 11beta-Hydroxyprogesterone <=> Corticosterone. 11beta-Hydroxyprogesterone + [Reduced NADPH---hemoprotein reductase] + Oxygen <=> Corticosterone + [Oxidized NADPH---hemoprotein reductase] + H2O (R03849, EC 1.14.14.16). Catalysed by steroid 21-monooxygenase: 107685595.
* Dehydroepiandrosterone <=> Dehydroepiandrosterone sulfate. Dehydroepiandrosterone sulfate + H2O <=> Dehydroepiandrosterone + Sulfate (R03404, EC 3.1.6.2). Catalysed by steryl-sulfatase: 107691625, sts.
* Dehydroepiandrosterone <=> Dehydroepiandrosterone sulfate. 3'-Phosphoadenylyl sulfate + Dehydroepiandrosterone <=> Adenosine 3',5'-bisphosphate + Dehydroepiandrosterone sulfate (R03405, EC 2.8.2.2). Catalysed by alcohol sulfotransferase: sult2st2, 107666756, 107686539.
* Estrone <=> Estradiol-17beta. Estradiol-17beta + NAD+ <=> Estrone + NADH + H+ (R02352, EC 1.1.1.62). Catalysed by 17beta-estradiol 17-dehydrogenase: hsd17b1 (107690286); 17beta-estradiol 17-dehydrogenase / very-long-chain 3-oxoacyl-CoA reductase: 107661247, 107661451, 107663385, 107695363, 107696265, 107701268; 17beta-estradiol 17-dehydrogenase / 3alpha(17beta)-hydroxysteroid dehydrogenase (NAD+): 107679957, hsd17b2; 17beta-estradiol 17-dehydrogenase / 3alpha(17beta)-hydroxysteroid dehydrogenase (NAD+) / 3-oxoacyl-[acyl-carrier protein] reductase alpha subunit: hsd17b8; 17beta-estradiol 17-dehydrogenase / 3beta-hydroxysteroid 3-dehydrogenase: hsd17b7, 107692446.
* Estradiol-17beta <=> 19-Oxotestosterone. 19-Oxotestosterone + Oxygen + [Reduced NADPH---hemoprotein reductase] <=> Estradiol-17beta + Formate + [Oxidized NADPH---hemoprotein reductase] + H2O (R03087, EC 1.14.14.14). Catalysed by aromatase: cyp19a1b, cyp19a1a.
* 19-Oxotestosterone <=> 19-Hydroxytestosterone. 19-Hydroxytestosterone + [Reduced NADPH---hemoprotein reductase] + Oxygen <=> 19-Oxotestosterone + [Oxidized NADPH---hemoprotein reductase] + 2 H2O (R04761, EC 1.14.14.14). Catalysed by aromatase: cyp19a1b, cyp19a1a.
* 19-Hydroxytestosterone <=> Testosterone. Testosterone + [Reduced NADPH---hemoprotein reductase] + Oxygen <=> 19-Hydroxytestosterone + [Oxidized NADPH---hemoprotein reductase] + H2O (R02501, EC 1.14.14.14). Catalysed by aromatase: cyp19a1b, cyp19a1a.
* Testosterone <=> Androstenediol. Testosterone + H+ + NADH <=> Androstenediol + NAD+ (R02499, EC 1.1.1.145, 5.3.3.1). Catalysed by 3beta-hydroxy-Delta5-steroid dehydrogenase / steroid Delta-isomerase: 107658243.
* Estriol <=> 16alpha-Hydroxyestrone. Estriol + NAD+ <=> 16alpha-Hydroxyestrone + NADH + H+ (R04681, EC 1.1.1.62). Catalysed by 17beta-estradiol 17-dehydrogenase: hsd17b1; 17beta-estradiol 17-dehydrogenase / very-long-chain 3-oxoacyl-CoA reductase: 107661247, 107661451, 107663385, 107695363, 107696265, 107701268; 17beta-estradiol 17-dehydrogenase / 3alpha(17beta)-hydroxysteroid dehydrogenase (NAD+): 107679957, hsd17b2; 17beta-estradiol 17-dehydrogenase / 3alpha(17beta)-hydroxysteroid dehydrogenase (NAD+) / 3-oxoacyl-[acyl-carrier protein] reductase alpha subunit: hsd17b8; 17beta-estradiol 17-dehydrogenase / 3beta-hydroxysteroid 3-dehydrogenase: hsd17b7, 107692446.
* Estriol <=> 16alpha-Hydroxyestrone. Estriol + NADP+ <=> 16alpha-Hydroxyestrone + NADPH + H+ (R04682, EC 1.1.1.62). Catalysed by 17beta-estradiol 17-dehydrogenase: hsd17b1; 17beta-estradiol 17-dehydrogenase / very-long-chain 3-oxoacyl-CoA reductase: 107661247, 107661451, 107663385, 107695363, 107696265, 107701268; 17beta-estradiol 17-dehydrogenase / 3alpha(17beta)-hydroxysteroid dehydrogenase (NAD+): 107679957, hsd17b2; 17beta-estradiol 17-dehydrogenase / 3alpha(17beta)-hydroxysteroid dehydrogenase (NAD+) / 3-oxoacyl-[acyl-carrier protein] reductase alpha subunit: hsd17b8; 17beta-estradiol 17-dehydrogenase / 3beta-hydroxysteroid 3-dehydrogenase: hsd17b7, 107692446.
* Estrone <=> Estradiol-17beta. Estradiol-17beta + NADP+ <=> Estrone + NADPH + H+ (R02353, EC 1.1.1.62). Catalysed by 17beta-estradiol 17-dehydrogenase: hsd17b1; 17beta-estradiol 17-dehydrogenase / very-long-chain 3-oxoacyl-CoA reductase: 107661247, 107661451, 107663385, 107695363, 107696265, 107701268; 17beta-estradiol 17-dehydrogenase / 3alpha(17beta)-hydroxysteroid dehydrogenase (NAD+): 107679957, hsd17b2; 17beta-estradiol 17-dehydrogenase / 3alpha(17beta)-hydroxysteroid dehydrogenase (NAD+) / 3-oxoacyl-[acyl-carrier protein] reductase alpha subunit: hsd17b8; 17beta-estradiol 17-dehydrogenase / 3beta-hydroxysteroid 3-dehydrogenase: hsd17b7, 107692446.
* Estrone <=> 16alpha-Hydroxyestrone. Estrone + H+ + Oxygen + NADPH <=> 16alpha-Hydroxyestrone + NADP+ + H2O (R02356, EC 1.14.14.1). Catalysed by cytochrome P450 family 3 subfamily A: 107662714, 107680745, 107680747, cyp3c4, 107703407.
* Thymine <=> Thymidine. Thymidine + Orthophosphate <=> Thymine + 2-Deoxy-D-ribose 1-phosphate (R01570, EC 2.4.2.4). Catalysed by thymidine phosphorylase: tymp (107656301).
* Thymidine <=> dTMP. ATP + Thymidine <=> ADP + dTMP (R01567, EC 2.7.1.21). Catalysed by thymidine kinase: 107673766, 107681508, 107701768, tk1 (107702017).
* dTMP <=> dTDP. dTDP + H2O <=> dTMP + Orthophosphate (R02092, EC 3.6.1.5). Catalysed by apyrase: 107657573, 107667330, 107673470, entpd1, 107702455, 107704086.
* dTDP <=> dTTP. dTTP + H2O <=> dTDP + Orthophosphate (R02095, EC 3.6.1.5). Catalysed by apyrase: 107657573, 107667330, 107673470, entpd1, 107702455, 107704086.
* dTTP <=> dTMP. dTTP + H2O <=> dTMP + Diphosphate (R11323, EC 3.6.1.9, 3.6.1.-). Catalysed by ectonucleotide pyrophosphatase/phosphodiesterase family member 1/3: enpp1, 107685780, 107701883; putative bifunctional nucleoside triphosphate pyrophosphatase / methyltransferase: asmtl.
* Thymidine <=> dTMP. dTMP + H2O <=> Thymidine + Orthophosphate (R01569, EC 3.1.3.5, 3.1.3.89). Catalysed by 5'-nucleotidase: 107653825, nt5m, 107656928, nt5c1ab, 107668815, 107673949, 107675257, 107675450, 107685775, 107686470, 107687927, 107695992, 107699105, 107702103, 107704322; 5'-deoxynucleotidase: 107675094, 107676251; 5'-nucleotidase: nt5e, 107680304.
* iGb4-Cer + UDP-N-acetyl-D-galactosamine <=> (Gal)2 (GalNAc)2 (Glc)1 (Cer)1. UDP-N-acetyl-D-galactosamine + iGb4-Cer <=> UDP + G02977 (R11322, EC 2.4.1.88). Catalysed by globoside alpha-N-acetylgalactosaminyltransferase: 107680407, gbgt1l1 (107680408), 107687663, 107687696, 107687702, 107703160.
* Thomsen-Friedenreich antigen <=> Sialyl T antigen. CMP-N-acetylneuraminate + Thomsen-Friedenreich antigen <=> CMP + Sialyl T antigen (R05913, EC 2.4.3.4). Catalysed by beta-galactoside alpha-2,3-sialyltransferase (sialyltransferase 4A): 107679040; beta-galactoside alpha-2,3-sialyltransferase (sialyltransferase 4B): 107672232, 107686287.
* Sialyl T antigen <=> (Gal)1 (GalNAc)1 (Neu5Ac)2 (Ser/Thr)1. CMP-N-acetylneuraminate + Sialyl T antigen <=> CMP + G00027 (R05914, EC 2.4.3.3, 2.4.3.7). Catalysed by N-acetylgalactosaminide alpha-2,6-sialyltransferase (sialyltransferase 7C): st6galnac3 (107681790), 107703200; N-acetylgalactosaminide alpha-2,6-sialyltransferase (sialyltransferase 7D): 107661558, 107675764; alpha-N-acetylgalactosaminide alpha-2,6-sialyltransferase (sialyltransferase 7A): 107660869, st6galnac1.1 (107660870), 107692092, 107692094; alpha-N-acetylgalactosaminide alpha-2,6-sialyltransferase (sialyltransferase 7B): st6galnac2 (107666010), 107684137, 107690941.
* (GalNAc)1 (GlcNAc)1 (Ser/Thr)1 <=> (Gal)1 (GalNAc)1 (GlcNAc)1 (Ser/Thr)1. UDP-D-galactose + G00031 <=> UDP + G00032 (R07628, EC 2.4.1.-). Catalysed by beta-1,4-galactosyltransferase 5: 107656676, 107684873.
* Biotin <=> Biotinyl-5'-AMP. ATP + Biotin <=> Diphosphate + Biotinyl-5'-AMP (R01074, EC 6.3.4.10, 6.3.4.11, 6.3.4.15, 6.3.4.9). Catalysed by biotin---protein ligase: hlcs (107676487).
* Biotinyl-5'-AMP <=> Holo-[carboxylase]. Biotinyl-5'-AMP + Apo-[carboxylase] <=> AMP + Holo-[carboxylase] (R05145, EC 6.3.4.10, 6.3.4.11, 6.3.4.15, 6.3.4.9). Catalysed by biotin---protein ligase: hlcs.
* HCO3- <=> CO2. HCO3- + H+ <=> CO2 + H2O (R10092, EC 4.2.1.1). Catalysed by carbonic anhydrase: 107654151, 107659493, ca9 (107670029), 107673771, 107681513, 107687477, car15 (107689182), 107691405, ca14 (107691873), 107693711, ca12 (107698269), 107701525, 107702555, 107703061; carbonic anhydrase 2: 107657784, 107664098, 107677316, cahz (107686019); carbonic anhydrase 4: 107654011, 107654012, 107654013, 107654307, 107663683, 107664606, 107664609, 107667426, ca4b (107672388), 107673808, 107694023.
* Starch <=> alpha-D-Glucose. Starch + H2O <=> D-Glucose + Starch (R01790, EC 3.2.1.3). Catalysed by maltase-glucoamylase: 107660689, 107687769.
* Starch <=> Dextrin. Starch <=> Dextrin + Maltose (R02112, EC 3.2.1.1). Catalysed by alpha-amylase: 107664453, 107668545, amy2a (107700520).
* Maltodextrin <=> Maltose. Maltodextrin + H2O <=> Maltose (R11262, EC 3.2.1.1). Catalysed by alpha-amylase: 107664453, 107668545, amy2a.
* Maltose <=> D-Glucose. Maltose + H2O <=> 2 D-Glucose (R00028, EC 3.2.1.20). Catalysed by maltase-glucoamylase: 107660689, 107687769; lysosomal alpha-glucosidase: gaa, gaa2, 107702495; neutral alpha-glucosidase C: ganc.
* S-Adenosyl-L-homocysteine <=> S-Adenosyl-L-methionine. S-Adenosyl-L-methionine + Glycine <=> S-Adenosyl-L-homocysteine + Sarcosine (R00367, EC 2.1.1.20). Catalysed by glycine N-methyltransferase: gnmt (107697528), 107703804.
* 6-Pyruvoyltetrahydropterin <=> 6-Lactoyl-5,6,7,8-tetrahydropterin. 6-Lactoyl-5,6,7,8-tetrahydropterin + NADP+ <=> 6-Pyruvoyltetrahydropterin + NADPH + H+ (R04285, EC 1.1.1.184, 1.1.1.21). Catalysed by aldehyde reductase: 107676933, 107690495; carbonyl reductase 1: cbr1 (107676886), 107681174, 107692178.
* 6-Lactoyl-5,6,7,8-tetrahydropterin <=> Tetrahydrobiopterin. Tetrahydrobiopterin + NADP+ <=> 6-Lactoyl-5,6,7,8-tetrahydropterin + NADPH + H+ (R01813, EC 1.1.1.153). Catalysed by sepiapterin reductase: sprb, spra.
* Tetrahydrobiopterin <=> Dihydrobiopterin. Dihydrobiopterin + NADH + H+ <=> Tetrahydrobiopterin + NAD+ (R01793, EC 1.5.1.34). Catalysed by dihydropteridine reductase: 107680669, 107694980, qdprb.1 (107702409).
* 7,8-Dihydrobiopterin <=> Sepiapterin. 7,8-Dihydrobiopterin + NADP+ <=> Sepiapterin + NADPH + H+ (R02975, EC 1.1.1.153, 1.1.1.184). Catalysed by sepiapterin reductase: sprb, spra; carbonyl reductase 1: cbr1, 107681174, 107692178.
* Tetrahydrobiopterin <=> Dihydrobiopterin. Dihydrobiopterin + NADPH + H+ <=> Tetrahydrobiopterin + NADP+ (R01794, EC 1.5.1.34). Catalysed by dihydropteridine reductase: 107680669, 107694980, qdprb.1.
* Tetrahydrobiopterin <=> 4a-Hydroxytetrahydrobiopterin. L-Phenylalanine + Tetrahydrobiopterin + Oxygen <=> L-Tyrosine + 4a-Hydroxytetrahydrobiopterin (R07211, EC 1.14.16.1). Catalysed by phenylalanine-4-hydroxylase: 107695873.
* 4a-Hydroxytetrahydrobiopterin <=> Dihydrobiopterin. 4a-Hydroxytetrahydrobiopterin <=> Dihydrobiopterin + H2O (R04734, EC 4.2.1.96). Catalysed by 4a-hydroxytetrahydrobiopterin dehydratase: 107655445, 107666455, 107692999.
* Tetrahydrobiopterin <=> 4a-Hydroxytetrahydrobiopterin. L-Tyrosine + Tetrahydrobiopterin + Oxygen <=> 3,4-Dihydroxy-L-phenylalanine + 4a-Hydroxytetrahydrobiopterin (R07212, EC 1.14.16.2). Catalysed by tyrosine 3-monooxygenase: th2, th, 107688572, 107695848.
* Tetrahydrobiopterin <=> 4a-Hydroxytetrahydrobiopterin. L-Tryptophan + Tetrahydrobiopterin + Oxygen <=> 5-Hydroxy-L-tryptophan + 4a-Hydroxytetrahydrobiopterin (R07213, EC 1.14.16.4). Catalysed by tryptophan 5-monooxygenase: 107663941, 107670227, 107672314, 107673292, 107686260, 107700369.
* Tetrahydrobiopterin <=> 6-(1'-Hydroxy-2'-oxopropyl)-tetrahydropterin. Tetrahydrobiopterin + NADP+ <=> 6-(1'-Hydroxy-2'-oxopropyl)-tetrahydropterin + NADPH + H+ (R11764, EC 1.1.1.21). Catalysed by aldehyde reductase: 107676933, 107690495.
* 6-(1'-Hydroxy-2'-oxopropyl)-tetrahydropterin <=> 6-Pyruvoyltetrahydropterin. 6-(1'-Hydroxy-2'-oxopropyl)-tetrahydropterin + NADP+ <=> 6-Pyruvoyltetrahydropterin + NADPH + H+ (R11763, EC 1.1.1.153). Catalysed by sepiapterin reductase: sprb, spra.
* Tetrahydrobiopterin <=> 7,8-Dihydrobiopterin. Tetrahydrobiopterin + NADP+ <=> 7,8-Dihydrobiopterin + NADPH + H+ (R11765, EC 1.5.1.3). Catalysed by dihydrofolate reductase: 107664682, 107672313, dhfr, 107673433.
* Naringenin <=> Naringenin 7-O-beta-D-glucoside. Naringenin 7-O-beta-D-glucoside + H2O <=> Naringenin + beta-D-Glucose (R13081, EC 3.2.1.21). Catalysed by beta-glucosidase: gba3.
* N-Acetylneuraminate <=> N-Acetyl-D-mannosamine. N-Acetylneuraminate <=> N-Acetyl-D-mannosamine + Pyruvate (R01811, EC 4.1.3.3). Catalysed by N-acetylneuraminate lyase: npl (107676614), 107700206.
* Tyramine <=> 4-Hydroxyphenylacetaldehyde. Tyramine + H2O + Oxygen <=> 4-Hydroxyphenylacetaldehyde + Ammonia + Hydrogen peroxide (R02382, EC 1.4.3.21, 1.4.3.4). Catalysed by monoamine oxidase: maoa, 107678040, 107688586, 107695498; primary-amine oxidase: 107658518, 107689706.
* Very-long-chain acyl-CoA <=> Very-long-chain trans-2,3-dehydroacyl-CoA. Very-long-chain acyl-CoA + NADP+ <=> Very-long-chain trans-2,3-dehydroacyl-CoA + NADPH + H+ (R10828, EC 1.3.1.93). Catalysed by very-long-chain enoyl-CoA reductase: tecra (107661839), 107670448, 107680044, 107694603, 107697782, 107703756.
* 1,3-Diaminopropane <=> 3-Aminopropanal. 1,3-Diaminopropane + Oxygen + H2O <=> 3-Aminopropanal + Ammonia + Hydrogen peroxide (R03139, EC 1.4.3.21). Catalysed by primary-amine oxidase: 107658518, 107689706.
* (S)-4-Hydroxymandelonitrile <=> Dhurrin. Dhurrin + H2O <=> (S)-4-Hydroxymandelonitrile + beta-D-Glucose (R10035, EC 3.2.1.21). Catalysed by beta-glucosidase: gba3.
* Sphinganine <=> Sphinganine 1-phosphate. ATP + Sphinganine <=> ADP + Sphinganine 1-phosphate (R02976, EC 2.7.1.91). Catalysed by sphingosine kinase: 107677335, 107696311, 107700765, sphk1, 107704932.
* Sphinganine 1-phosphate <=> Ethanolamine phosphate. Sphinganine 1-phosphate <=> Ethanolamine phosphate + Hexadecanal (R02464, EC 4.1.2.27). Catalysed by sphinganine-1-phosphate aldolase: 107655444, 107666355.
* Ethanolamine phosphate <=> Acetaldehyde. Ethanolamine phosphate + H2O <=> Acetaldehyde + Ammonia + Orthophosphate (R00748, EC 4.2.3.2). Catalysed by ethanolamine-phosphate phospho-lyase: etnppl (107702209).
* Sphinganine <=> Dihydroceramide. Dihydroceramide + H2O <=> Fatty acid + Sphinganine (R06518, EC 3.5.1.23). Catalysed by dihydroceramidase: 107680329; acid ceramidase: asah1b, asah1a, 107661433, 107702269; neutral ceramidase: asah2.
* Sphinganine <=> Sphinganine 1-phosphate. Sphinganine 1-phosphate + H2O <=> Sphinganine + Orthophosphate (R06520, EC 3.1.3.4). Catalysed by phospholipid phosphatase: plpp2a, 107657212, plpp1b, 107661820, 107667850, 107670514, 107676990, plpp1a, 107686491, 107697342, 107699401, 107704593; sphingosine-1-phosphate phosphatase 1: sgpp1b (107654933), 107683631, 107697306, 107701492; sphingosine-1-phosphate phosphotase 2: 107669878, sgpp2 (107670120).
* Phytosphingosine <=> Phytoceramide. Phytoceramide + H2O <=> Fatty acid + Phytosphingosine (R06528, EC 3.5.1.23). Catalysed by acid ceramidase: asah1b, asah1a, 107661433, 107702269; neutral ceramidase: asah2.
* N-Acylsphingosine <=> Ceramide 1-phosphate. ATP + N-Acylsphingosine <=> ADP + Ceramide 1-phosphate (R01495, EC 2.7.1.138). Catalysed by ceramide kinase: cerk (107666216), 107668552, 107689729, 107695826.
* N-Acylsphingosine <=> Sphingosine. Acyl-CoA + Sphingosine <=> CoA + N-Acylsphingosine (R01496, EC 2.3.1.291, 2.3.1.297, 2.3.1.298, 2.3.1.299). Catalysed by sphingoid base N-stearoyltransferase: 107698599, 107702637; sphingoid base N-palmitoyltransferase: 107677898, 107694004, 107698577; very-long-chain ceramide synthase: 107660386, 107678801, 107688996, 107689165, 107693338, 107696307, 107702624; very-long-chain ceramide synthase / ultra-long-chain ceramide synthase: 107662258, 107662883, 107686553, 107692405.
* Sphingosine <=> Psychosine. UDP-alpha-D-galactose + Sphingosine <=> UDP + Psychosine (R01928, EC 2.4.1.47). Catalysed by ceramide galactosyltransferase: 107656191, 107702381.
* Sphingosine <=> Sphingosine 1-phosphate. Sphingosine 1-phosphate + H2O <=> Sphingosine + Orthophosphate (R06521, EC 3.1.3.4). Catalysed by phospholipid phosphatase: plpp2a, 107657212, plpp1b, 107661820, 107667850, 107670514, 107676990, plpp1a, 107686491, 107697342, 107699401, 107704593; sphingosine-1-phosphate phosphatase 1: sgpp1b, 107683631, 107697306, 107701492; sphingosine-1-phosphate phosphotase 2: 107669878, sgpp2.
* Sphingosine <=> Psychosine. Psychosine + H2O <=> D-Galactose + Sphingosine (R13179, EC 3.2.1.46). Catalysed by galactosylceramidase: 107668594, 107671107, galca (107678679).
* N-Acylsphingosine <=> Glucosylceramide. Glucosylceramide + H2O <=> D-Glucose + N-Acylsphingosine (R01498, EC 3.2.1.45). Catalysed by glucosylceramidase: 107673025, 107685577; non-lysosomal glucosylceramidase: 107669061, gba2 (107691919).
* N-Acylsphingosine <=> Sphingomyelin. Sphingomyelin + H2O <=> N-Acylsphingosine + Choline phosphate (R02541, EC 3.1.4.12). Catalysed by sphingomyelin phosphodiesterase: smpd1 (107685009), 107701086; sphingomyelin phosphodiesterase 2: smpd2b (107666062), 107673059, smpd2 (107696415), smpd2a (107696962); sphingomyelin phosphodiesterase 3: 107654155, smpd5 (107673347), 107674990; sphingomyelin phosphodiesterase 4: 107685262, 107700779; ectonucleotide pyrophosphatase/phosphodiesterase family member 7: 107665343, 107684149, 107695665, 107702441.
* N-Acylsphingosine <=> Galactosylceramide. Galactosylceramide + H2O <=> D-Galactose + N-Acylsphingosine (R03617, EC 3.2.1.46). Catalysed by galactosylceramidase: 107668594, 107671107, galca.
* Galactosylceramide <=> GM4. Galactosylceramide + N-Acetylneuraminate <=> GM4 + H2O (R04018, EC 3.2.1.18). Catalysed by sialidase-1: 107677466, 107677467, 107694326, 107694358; sialidase-2/3/4: neu4 (107662591), 107681093, 107681103, 107703493, neu3.2 (107703552), 107703553.
* Galactosylceramide <=> Sulfatide. Sulfatide + H2O <=> Galactosylceramide + Sulfate (R04856, EC 3.1.6.8). Catalysed by arylsulfatase A: arsa (107686541).
* N-Acylsphingosine <=> Ceramide 1-phosphate. Ceramide 1-phosphate + H2O <=> N-Acylsphingosine + Orthophosphate (R06522, EC 3.1.3.4). Catalysed by phospholipid phosphatase: plpp2a, 107657212, plpp1b, 107661820, 107667850, 107670514, 107676990, plpp1a, 107686491, 107697342, 107699401, 107704593; sphingosine-1-phosphate phosphatase 1: sgpp1b, 107683631, 107697306, 107701492; sphingosine-1-phosphate phosphotase 2: 107669878, sgpp2.
* N-Acylsphingosine <=> Sphingomyelin. N-Acylsphingosine + Phosphatidylcholine <=> Sphingomyelin + 1,2-Diacyl-sn-glycerol (R08969, EC 2.7.8.27). Catalysed by sphingomyelin synthase / ceramide phosphoethanolamine synthase / phosphatidylethanolamine phospholipase C: 107654047, 107670842, 107673184, sgms2a (107675923), 107684311, 107695526, 107702172.
* S-(Hydroxymethyl)glutathione <=> S-Formylglutathione. S-(Hydroxymethyl)glutathione + NAD+ <=> S-Formylglutathione + NADH + H+ (R06983, EC 1.1.1.284). Catalysed by S-(hydroxymethyl)glutathione dehydrogenase / alcohol dehydrogenase: 107662955, 107666441, adh8b, 107669098, 107680974, 107695031, 107696300.
* S-Formylglutathione <=> Formate. S-Formylglutathione + H2O <=> Formate + Glutathione (R00527, EC 3.1.2.12). Catalysed by S-formylglutathione hydrolase: 107675365.

The pathway described above: Metabolic pathways - Sinocyclocheilus anshuiensis
KEGG pathway sanh01100
